One subsystem of Path2Models BMID000000141650, a genome-scale metabolic model of Cyanothece sp. (strain PCC 8801): 19 reactions and 28 genes.
The model assigns no subsystems; reactions are grouped by the KEGG pathway of their KEGG reaction, so a group may be only a fragment of its pathway. Arrows are two-way because the pipeline did not curate directions.

- CO(2) + D-ribulose 5-phosphate(2-) + NADPH <-> 6-phosphonatooxy-D-gluconate + NADP(+) in the intracellular. 6-phospho-D-gluconate:NADP+ 2-oxidoreductase (decarboxylating) (EC 1.1.1.-, 1.1.1.44), encoded by PCC8801_2258 or MetaCyc_GHLK_2277_MONOMER or MetaCyc_GHLK_3078_MONOMER. KEGG R01528.
- H(+) + 6-O-phosphono-D-glucono-1,5-lactone + NADPH <-> NADP(+) + beta-D-glucose 6-phosphate(2-) in the intracellular. D-glucose-6-phosphate:NADP+ 1-oxidoreductase (EC 1.1.1.49), encoded by PCC8801_3806 or MetaCyc_GHLK_3855_MONOMER. KEGG R00835, R02736.
- CO(2) + 2-oxoglutarate + NADPH <-> NADP(+) + isocitrate(3-) in the intracellular. Isocitrate:NADP+ oxidoreductase (decarboxylating) (EC 1.1.1.42), encoded by PCC8801_3969. KEGG R00267.
- H(+) + glutathione disulfide(2-) + NADPH <-> NADP(+) + 2 glutathione in the intracellular. glutathione:NADP+ oxidoreductase (EC 1.6.4.2, 1.8.1.7), encoded by PCC8801_0404 or MetaCyc_GHLK_407_MONOMER. KEGG R00115.
- hydrogen peroxide + 2 glutathione <-> glutathione disulfide(2-) + 2 H2O in the intracellular. glutathione:hydrogen-peroxide oxidoreductase (EC 1.11.1.9), encoded by PCC8801_3925 or MetaCyc_GHLK_3974_MONOMER. KEGG R00274.
- lipid + glutathione disulfide(2-) + 2 H2O <-> alkyl hydroperoxide + 2 glutathione in the intracellular. glutathione:lipid-hydroperoxide oxidoreductase (EC 1.11.1.12), encoded by MetaCyc_GHLK_3974_MONOMER. KEGG R03167.
- H(+) + glutathione + ADP + phosphate <-> glycine + ATP + L-gamma-glutamyl-L-cysteinate(1-) in the intracellular. gamma-L-glutamyl-L-cysteine:glycine ligase (ADP-forming) (EC 6.3.2.3), encoded by PCC8801_4010 or MetaCyc_GHLK_4060_MONOMER. KEGG R00497.
- H(+) + L-gamma-glutamyl-L-cysteinate(1-) + ADP + phosphate <-> ATP + L-cysteine zwitterion + L-glutamate in the intracellular. L-glutamate:L-cysteine gamma-ligase (ADP-forming) (EC 6.3.2.2), encoded by MetaCyc_GHLK_2222_MONOMER. KEGG R00894.
- H2O + L-cysteinylglycine <-> glycine + L-cysteine zwitterion in the intracellular. L-cysteinylglycine dipeptidase (EC 3.4.11.1, 3.4.11.2, 3.4.11.23, 3.4.13.-, 3.4.13.18, 3.4.13.3), encoded by PCC8801_0946 or PCC8801_3861 or MetaCyc_GHLK_3910_MONOMER. KEGG R00899.
- H2O + R-S-Cysteinylglycine <-> S-alkyl-L-cysteine + glycine in the intracellular. R04951 (EC 3.4.11.1, 3.4.11.2, 3.4.11.23, 3.4.13.-), encoded by PCC8801_0946 or PCC8801_3861. KEGG R04951.
- H2O + R-S-Glutathione <-> H(+) + R-S-Cysteinylglycine + L-glutamate in the intracellular. (5-Glutamyl)-peptide:amino-acid 5-glutamyltransferase (EC 2.3.2.2), encoded by PCC8801_0516. KEGG R03916.
- H2O + glutathione <-> L-cysteinylglycine + L-glutamate in the intracellular. glutathione gamma-glutamylaminopeptidase (EC 2.3.2.2, 3.4.11.4, 3.4.19.13), encoded by PCC8801_0516. KEGG R00494.
- H(+) + an L-amino acid + glutathione <-> 5-L-glutamyl amino acid + L-cysteinylglycine in the intracellular. glutathione:L-amino-acid 5-glutamyltransferase (EC 2.3.2.2), encoded by PCC8801_0516 or MetaCyc_GHLK_520_MONOMER. KEGG R01262.
- H(+) + an L-amino acid + 5-oxo-L-prolinate <-> 5-L-glutamyl amino acid in the intracellular. (5-L-Glutamyl)-L-amino-acid 5-glutamyltransferase (cyclizing) (EC 2.3.2.4), no gene assigned. KEGG R03749.
- 2 H2O + ATP + 5-oxo-L-prolinate <-> H(+) + ADP + L-glutamate + phosphate in the intracellular. 5-oxo-L-proline amidohydrolase (ATP-hydrolysing) (EC 3.5.2.9), encoded by PCC8801_1233 or MetaCyc_GHLK_1243_MONOMER or MetaCyc_GHLK_1940_MONOMER. KEGG R00251.
- hexyl group + R-S-Glutathione <-> glutathione + RX in the intracellular. RX:glutathione R-transferase (EC 2.5.1.18), encoded by PCC8801_0854 or PCC8801_1387 or PCC8801_2133 or PCC8801_2474 or PCC8801_4110. KEGG R03522.
- H(+) + 5'-S-methyl-5'-thioadenosine + spermine(4+) <-> spermidine(3+) + S-adenosylmethioninaminium in the intracellular. S-adenosylmethioninamine:spermidine 3-aminopropyltransferase (EC 2.5.1.16, 2.5.1.22), encoded by PCC8801_2020 or MetaCyc_GHLK_2035_MONOMER. KEGG R02869.
- H(+) + spermidine(3+) + 5'-S-methyl-5'-thioadenosine <-> putrescine + S-adenosylmethioninaminium in the intracellular. S-adenosylmethioninamine:putrescine 3-aminopropyltransferase (EC 2.5.1.16), encoded by PCC8801_2020 or MetaCyc_GHLK_2035_MONOMER. KEGG R01920.
- H(+) + 5'-S-methyl-5'-thioadenosine + aminopropylcadaverine <-> S-adenosylmethioninaminium + cadaverine in the intracellular. S-adenosylmethioninamine:cadaverine 3-aminopropyltransferase (EC 2.5.1.16), encoded by PCC8801_2020. KEGG R08359.

Subsystem: Glutathione metabolism